One subsystem of Path2Models BMID000000140392, a genome-scale metabolic model of Desulfomicrobium baculatum (strain DSM 4028 / VKM B-1378): 9 reactions and 8 genes.
The model assigns no subsystems; reactions are grouped by the KEGG pathway of their KEGG reaction, so a group may be only a fragment of its pathway. Arrows are two-way because the pipeline did not curate directions.

1. N6-(L-1,3-Dicarboxypropyl)-L-lysine:NADP+ oxidoreductase (L-lysine-forming), EC 1.5.1.7, 1.5.1.8
   H2O + L-saccharopine + NADP(+) <=> H(+) + 2-oxoglutarate + NADPH + L-lysinium(1+)  (intracellular)
   Genes: Dbac_2320

2. N6-(L-1,3-Dicarboxypropyl)-L-lysine:NAD+ oxidoreductase (L-lysine-forming), EC 1.5.1.7
   H2O + L-saccharopine + NAD(+) <=> H(+) + NADH(2-) + 2-oxoglutarate + L-lysinium(1+)  (intracellular)
   Genes: Dbac_2320

3. L-2-aminoadipate:2-oxoglutarate aminotransferase, EC 2.6.1.39
   2-oxoglutarate + L-2-aminoadipate <=> 2-oxoadipate(2-) + L-glutamate  (intracellular)
   Genes: Dbac_3055

4. N6-(L-1,3-Dicarboxypropyl)-L-lysine:NAD+ oxidoreductase, EC 1.5.1.9
   H2O + L-saccharopine + NAD(+) <=> H(+) + NADH(2-) + allysine zwitterion + L-glutamate  (intracellular)
   Genes: MetaCyc_GI50_2367_MONOMER

5. L-erythro-3,5-diaminohexanoate:NAD+ oxidoreductase (deaminating), EC 1.4.1.11, 1.4.1.-
   H(+) + NADH(2-) + NH4(+) + (5S)-5-amino-3-oxohexanoic acid zwitterion <=> (3S,5S)-3,5-diammoniohexanoate + H2O + NAD(+)  (intracellular)

6. (3S)-3,6-Diaminohexanoate 5,6-aminomutase, EC 5.4.3.3
   (3S)-3,6-diammoniohexanoate <=> (3S,5S)-3,5-diammoniohexanoate  (intracellular)

7. L-Lysine 2,3-aminomutase, EC 5.4.3.2
   L-lysinium(1+) <=> (3S)-3,6-diammoniohexanoate  (intracellular)
   Genes: Dbac_0211 or Dbac_1776 or MetaCyc_GI50_37_MONOMER or MetaCyc_GI50_216_MONOMER or MetaCyc_GI50_1818_MONOMER

8. (S)-3-Hydroxybutanoyl-CoA hydro-lyase, EC 4.2.1.-, 4.2.1.116, 4.2.1.17, 4.2.1.55
   H2O + crotonoyl-CoA(4-) <=> (S)-3-hydroxybutanoyl-CoA(4-)  (intracellular)

9. L-3-Aminobutyryl-CoA ammonia-lyase, EC 4.3.1.14
   NH4(+) + crotonoyl-CoA(4-) <=> L-3-aminobutanoyl-CoA(3-)  (intracellular)

Genes: Dbac_2320, Dbac_3055, Dbac_0211, Dbac_1776, MetaCyc_GI50_37_MONOMER, MetaCyc_GI50_216_MONOMER, MetaCyc_GI50_1818_MONOMER, MetaCyc_GI50_2367_MONOMER

Subsystem: Lysine degradation